tRNA Charging in an organism or community that the file does not name
Subsystem of iJL197 (jclachance/iJL208), a genome-scale metabolic model of an organism or community that the file does not name. It holds 21 reactions and 25 genes.

1. Alanyl-tRNA synthetase, EC 6.1.1.7
   L-Alanine + ATP + tRNA(Ala) => L-Alanyl-tRNA(Ala) + AMP + Diphosphate  (cytosol)
   Genes: alaS

2. Arginyl-tRNA synthetase, EC 6.1.1.19
   L-Arginine + ATP + tRNA(Arg) => AMP + L-Arginyl-tRNA(Arg) + Diphosphate  (cytosol)
   Genes: argS

3. aspartyl-tRNA(Asn) amidotransferase, EC 6.3.5.6
   L-Aspartyl-tRNA(Asn) + ATP + L-Glutamine + H2O => ADP + L-Asparaginyl-tRNA(Asn) + L-Glutamate + H+ + Phosphate  (cytosol)
   Genes: Mfl161 and gatA Closed in the default model.

4. Asparaginyl-tRNA synthetase, EC 6.1.1.22
   L-Asparagine + ATP + tRNA(Asn) => AMP + L-Asparaginyl-tRNA(Asn) + Diphosphate  (cytosol)
   Genes: Mfl480

5. Aspartyl-tRNA synthetase, EC 6.1.1.12, 6.1.1.23
   L-Aspartate + ATP + tRNA(Asp) => AMP + L-Aspartyl-tRNA(Asp) + Diphosphate  (cytosol)
   Genes: aspS

6. Cysteinyl-tRNA synthetase, EC 6.1.1.15, 6.1.1.16
   ATP + L-Cysteine + tRNA(Cys) => AMP + L-Cysteinyl-tRNA(Cys) + Diphosphate  (cytosol)
   Genes: cysS

7. glutamyl-tRNA(Gln) amidotransferase, EC 6.3.5.7
   ATP + L-Glutamine + L-Glutamyl-tRNA(Gln) + H2O => ADP + L-Glutaminyl-tRNA(Gln) + L-Glutamate + H+ + Phosphate  (cytosol)
   Genes: Mfl161 and gatA and gatB

8. Glycyl-tRNA synthetase, EC 6.1.1.14
   ATP + Glycine + tRNA(Gly) => AMP + Glycyl-tRNA(Gly) + Diphosphate  (cytosol)
   Genes: Mfl268

9. Histidyl-tRNA synthetase, EC 6.1.1.21
   ATP + L-Histidine + tRNA(His) => AMP + L-Histidyl-tRNA(His) + Diphosphate  (cytosol)
   Genes: hisS

10. Isoleucyl-tRNA synthetase, EC 6.1.1.5
   ATP + L-Isoleucine + tRNA(Ile) => AMP + L-Isoleucyl-tRNA(Ile) + Diphosphate  (cytosol)
   Genes: ileS

11. Leucyl-tRNA synthetase, EC 6.1.1.4
   ATP + L-Leucine + tRNA(Leu) => AMP + L-Leucyl-tRNA(Leu) + Diphosphate  (cytosol)
   Genes: leuS

12. Lysyl-tRNA synthetase, EC 6.1.1.6
   ATP + L-Lysine + tRNA(Lys) => AMP + L-Lysine-tRNA (Lys) + Diphosphate  (cytosol)
   Genes: Mfl673 or lysS

13. Methionyl-tRNA synthetase, EC 6.1.1.10
   ATP + L-Methionine + tRNA(Met) => AMP + L-Methionyl-tRNA (Met) + Diphosphate  (cytosol)
   Genes: Mfl036

14. Methionyl-tRNA formyltransferase, EC 2.1.2.9
   10-Formyltetrahydrofolate + L-Methionyl-tRNA (Met) => N-Formylmethionyl-tRNA + H+ + 5,6,7,8-Tetrahydrofolate  (cytosol)
   Genes: fmt

15. Phenylalanyl-tRNA synthetase, EC 6.1.1.20
   ATP + L-Phenylalanine + tRNA(Phe) => AMP + L-Phenylalanyl-tRNA(Phe) + Diphosphate  (cytosol)
   Genes: (pheT and Mfl589) and pheS

16. Prolyl-tRNA synthetase, EC 6.1.1.15
   ATP + L-Proline + tRNA(Pro) => AMP + Diphosphate + L-Prolyl-tRNA(Pro)  (cytosol)
   Genes: proS

17. Seryl-tRNA synthetase, EC 6.1.1.11
   ATP + L-Serine + tRNA(Ser) => AMP + Diphosphate + L-Seryl-tRNA(Ser)  (cytosol)
   Genes: serS

18. Threonyl-tRNA synthetase, EC 6.1.1.3
   ATP + L-Threonine + tRNA(Thr) => AMP + Diphosphate + L-Threonyl-tRNA(Thr)  (cytosol)
   Genes: Mfl177

19. Tryptophanyl-tRNA synthetase, EC 6.1.1.2
   ATP + tRNA(Trp) + L-Tryptophan => AMP + Diphosphate + L-Tryptophanyl-tRNA(Trp)  (cytosol)
   Genes: trpS

20. tyrosyl-tRNA synthetase, EC 6.1.1.1
   ATP + tRNA(Tyr) + L-Tyrosine => AMP + Diphosphate + L-Tyrosyl-tRNA(Tyr)  (cytosol)
   Genes: tyrS

21. Valyl-tRNA synthetase, EC 6.1.1.9
   ATP + tRNA(Val) + L-Valine => AMP + Diphosphate + L-Valyl-tRNA(Val)  (cytosol)
   Genes: valS